One subsystem of Path2Models BMID000000140455, a genome-scale metabolic model of Intrasporangium calvum (strain ATCC 23552 / DSM 43043 / JCM 3097 / NBRC 12989 / 7 KIP): 27 reactions and 46 genes.
The model assigns no subsystems; reactions are grouped by the KEGG pathway of their KEGG reaction, so a group may be only a fragment of its pathway. Arrows are two-way because the pipeline did not curate directions.

1. succinyl-CoA:acetoacetate CoA-transferase, EC 2.8.3.5
   acetoacetate + succinyl-CoA(5-) ⇌ acetoacetyl-CoA(4-) + succinate(2-)  (intracellular)
   Genes: Intca_1273 or Intca_1274

2. Acetyl-CoA:acetyl-CoA C-acetyltransferase, EC 2.3.1.16, 2.3.1.9
   CoA + acetoacetyl-CoA(4-) ⇌ 2 acetyl-CoA(4-)  (intracellular)
   Genes: Intca_0938 or Intca_1413 or Intca_1890 or Intca_2410

3. (S)-3-hydroxy-3-methylglutaryl-CoA acetoacetate-lyase (acetyl-CoA-forming), EC 4.1.3.4
   acetoacetate + acetyl-CoA(4-) ⇌ (3S)-3-hydroxy-3-methylglutaryl-CoA(5-)  (intracellular)
   Genes: Intca_0734 or Intca_1827 or MetaCyc_GH9U_748_MONOMER or MetaCyc_GH9U_1858_MONOMER

4. acetyl-CoA:propanoyl-CoA 2-C-acetyltransferase, EC 2.3.1.16, 2.3.1.9
   CoA + 2-methylacetoacetyl-CoA(4-) ⇌ acetyl-CoA(4-) + propionyl-CoA(4-)  (intracellular)
   Genes: Intca_1913

5. Propanoyl-CoA:carbon-dioxide ligase (ADP-forming), EC 6.4.1.3
   H(+) + (S)-methylmalonyl-CoA(5-) + ADP + phosphate ⇌ ATP + bicarbonate + propionyl-CoA(4-)  (intracellular)
   Genes: Intca_1244

6. (S)-Methylmalonate semialdehyde:NAD+ oxidoreductase (CoA-propanoylating), EC 1.2.1.27
   CoA + NAD(+) + (S)-methylmalonate semialdehyde ⇌ NADH(2-) + CO(2) + propionyl-CoA(4-)  (intracellular)
   Genes: Intca_1759

7. R07603, EC 1.2.4.4
   2 H(+) + (S)-3-methyl-2-oxovalerate + Thiamine diphosphate ⇌ CO(2) + 2-Methyl-1-hydroxybutyl-TPP  (intracellular)
   Genes: Intca_1226 or Intca_2017 or Intca_2203

8. R07604, EC 1.2.4.4
   H(+) + [Dihydrolipoyllysine-residue (2-methylpropanoyl)transferase] S-(2-methylbutanoyl)dihydrolipoyllysine + Thiamine diphosphate ⇌ 2-Methyl-1-hydroxybutyl-TPP + Enzyme N6-(lipoyl)lysine  (intracellular)
   Genes: Intca_1226 or Intca_2017 or Intca_2203

9. enzyme N6-(dihydrolipoyl)lysine:NAD+ oxidoreductase, EC 1.8.1.4
   H(+) + NADH(2-) + Enzyme N6-(lipoyl)lysine ⇌ dihydrolipoylprotein + NAD(+)  (intracellular)
   Genes: Intca_1226 or Intca_2017 or Intca_2203 or Intca_0708 or Intca_0709 or Intca_2018 or Intca_2477 or Intca_0248 or Intca_0249 or Intca_0250 or Intca_1366 or Intca_1367 or Intca_2059 or Intca_3138 or Intca_3139

10. (S)-2-methylbutanoyl-CoA:enzyme N6-(dihydrolipoyl)lysine S-(2-methylbutanoyl)transferase, EC 2.3.1.168
   dihydrolipoylprotein + 2-methylbutanoyl-CoA ⇌ CoA + [Dihydrolipoyllysine-residue (2-methylpropanoyl)transferase] S-(2-methylbutanoyl)dihydrolipoyllysine  (intracellular)
   Genes: Intca_1226 or Intca_2017 or Intca_2203

11. (S)-Methylmalonate semialdehyde:NAD+ oxidoreductase, EC 1.2.1.3
   H2O + NAD(+) + (S)-methylmalonate semialdehyde ⇌ 2 H(+) + NADH(2-) + methylmalonate(2-)  (intracellular)
   Genes: Intca_0294 or Intca_2146

12. L-leucine:NAD+ oxidoreductase (deaminating), EC 1.4.1.9
   H(+) + NADH(2-) + NH4(+) + 4-methyl-2-oxopentanoate ⇌ L-leucine zwitterion + H2O + NAD(+)  (intracellular)
   Genes: Intca_1895 or Intca_2355

13. L-Leucine:2-oxoglutarate aminotransferase, EC 2.6.1.42, 2.6.1.6, 2.6.1.67
   4-methyl-2-oxopentanoate + L-glutamate ⇌ L-leucine zwitterion + 2-oxoglutarate  (intracellular)
   Genes: Intca_1895 or Intca_2355 or MetaCyc_GH9U_2398_MONOMER

14. L-Valine:2-oxoglutarate aminotransferase, EC 2.6.1.42, 2.6.1.6
   3-methyl-2-oxobutanoate + L-glutamate ⇌ L-valine zwitterion + 2-oxoglutarate  (intracellular)
   Genes: Intca_1895 or Intca_2355 or Intca_3322 or MetaCyc_GH9U_2398_MONOMER

15. L-Isoleucine:2-oxoglutarate aminotransferase, EC 2.6.1.42, 2.6.1.67
   2-oxoglutarate + L-isoleucine zwitterion ⇌ (S)-3-methyl-2-oxovalerate + L-glutamate  (intracellular)
   Genes: Intca_1895 or Intca_2355 or MetaCyc_GH9U_2398_MONOMER

16. L-Isoleucine:oxygen oxidoreductase (deaminating), EC 1.4.3.2
   H2O + L-isoleucine zwitterion + dioxygen ⇌ NH4(+) + hydrogen peroxide + (S)-3-methyl-2-oxovalerate  (intracellular)
   Genes: Intca_1895 or Intca_2355

17. L-Valine:NAD+ oxidoreductase(deaminating), EC 1.4.1.23, 1.4.1.9
   H(+) + NADH(2-) + NH4(+) + 3-methyl-2-oxobutanoate ⇌ L-valine zwitterion + H2O + NAD(+)  (intracellular)
   Genes: Intca_1895 or Intca_2355 or Intca_3322

18. 3-Hydroxy-2-methylpropanoate:NAD+ oxidoreductase, EC 1.1.1.31, 1.1.1.35
   3-hydroxy-2-isobutyrate + NAD(+) ⇌ H(+) + NADH(2-) + (S)-methylmalonate semialdehyde  (intracellular)
   Genes: MetaCyc_GH9U_1140_MONOMER

19. L-3-amino-isobutanoate:2-oxoglutarate aminotransferase, EC 2.6.1.22
   2-oxoglutarate + (S)-3-aminoisobutyric acid zwitterion ⇌ L-glutamate + (S)-methylmalonate semialdehyde  (intracellular)
   Genes: Intca_2870 or MetaCyc_GH9U_2920_MONOMER

20. (2S,3S)-3-Hydroxy-2-methylbutanoyl-CoA hydro-liase, EC 4.2.1.17
   H2O + 2-methylbut-2-enoyl-CoA ⇌ (2S,3S)-3-hydroxy-2-methylbutanoyl-CoA(4-)  (intracellular)
   Genes: Intca_0259 or Intca_1618

21. (R)-Methylmalonyl-CoA CoA-carbonylmutase, EC 5.4.99.2
   succinyl-CoA(5-) ⇌ (R)-methylmalonyl-CoA(5-)  (intracellular)
   Genes: Intca_1058 or Intca_1209 or Intca_2805

22. Methylmalonyl-CoA epimerase, EC 5.1.99.1
   (R)-methylmalonyl-CoA(5-) ⇌ (S)-methylmalonyl-CoA(5-)  (intracellular)
   Genes: Intca_2411

23. (S)-3-Hydroxyisobutyryl-CoA hydro-lyase, EC 4.2.1.17
   H2O + methacrylyl-CoA ⇌ (S)-3-hydroxyisobutyryl-CoA  (intracellular)
   Genes: Intca_0259 or Intca_1618

24. 2-methylpropanoyl-CoA:(acceptor) 2,3-oxidoreductase, EC 1.3.8.1, 1.3.8.7, 1.3.99.-, 1.3.99.12
   AH2 + methacrylyl-CoA ⇌ isobutyryl-CoA + an oxidized electron acceptor  (intracellular)
   Genes: Intca_0258 or Intca_2385 or Intca_3209

25. (S)-2-methylbutanoyl-CoA:acceptor 2,3-oxidoreductase, EC 1.3.8.1, 1.3.8.7, 1.3.99.12, 1.3.99.2, 1.3.99.3
   AH2 + 2-methylbut-2-enoyl-CoA ⇌ 2-methylbutanoyl-CoA + an oxidized electron acceptor  (intracellular)
   Genes: Intca_0258 or Intca_2385 or Intca_3209

26. 3-methylbutanoyl-CoA:(acceptor) 2,3-oxidoreductase, EC 1.3.8.4, 1.3.8.7, 1.3.99.10, 1.3.99.3
   H(+) + isovaleryl-CoA + FAD ⇌ H(+) + FADH2 + 3-methylbut-2-enoyl-CoA  (intracellular)
   Genes: Intca_0258 or Intca_2385 or Intca_3209

27. 3-Hydroxyisopentyl-CoA hydro-lyase, EC 4.2.1.17
   H2O + 3-methylbut-2-enoyl-CoA ⇌ 3-hydroxyisovaleryl-CoA  (intracellular)
   Genes: Intca_0259 or Intca_1618

Subsystem: Valine, leucine and isoleucine degradation